One subsystem of AGORA2 Streptococcus agalactiae GB00911, a genome-scale metabolic model of Streptococcus agalactiae GB00911, version 2.01: 5 reactions and 9 genes.

1. S-Alkyl-L-cysteine S-oxide alkyl-sulfenate-lyase
   S-Alkyl-L-cysteine S-oxide ⇌ 2-aminoacrylic acid + Alkyl sulfenate  (cytosol)
   Genes: SAG0356_RS114600

2. thiol-containing-reductant:hydroperoxide oxidoreductase
   2 Aryl thiol + Hydroperoxide ⇌ H2O + alcohol + Oxidized thiol-containing reductant (R-S-S-R)  (cytosol)
   Genes: WP_000060536.1

3. 2-mercaptoethanesulfonate,acetoacetate:NADP+ oxidoreductase
   Acetoacetate + Coenzyme M + NADP+ ⇌ CO2 + NADPH + 2-(2-Oxopropylthio)ethanesulfonate  (cytosol)
   Genes: WP_000272351.1

4. Thioredoxin reductase (EC 1.8.1.9)
   H+ + NADPH + Oxidized thioredoxin ⇌ NADP+ + Reduced thioredoxin  (cytosol)
   Genes: SAG0356_RS119900 or SAG0356_RS113490

5. Thiosulfate thiol sulfurtransferase
   2 Reduced glutathione + thiosulfate(2-) ⇌ Oxidized glutathione + Hydrogen sulfide + Sulfite  (cytosol)
   Genes: SAG0356_RS115535 or WP_000639603.1 or WP_000173346.1 or WP_000863502.1

Subsystem: Sulfur metabolism